A KEGG organism pathway
Organism: Paenibacillus sp. FSL R5-0345 (Prokaryotes > Bacteria > Bacilli > Paenibacillus)
Projected from a reference pathway through KEGG orthologs, so not all of it need apply to this organism.

Genes:
R50345_28690: UDP-phosphate N-acetylglucosaminyl 1-phosphate transferase [K02851; EC 2.7.8.33, 2.7.8.35]

This pathway is O-Antigen repeat unit biosynthesis - Paenibacillus sp. FSL R5-0345.
KEGG pathway paef00542
Class: Metabolism > Glycan biosynthesis and metabolism
